Drug metabolism in Staphylococcus aureus subsp aureus CIG1165
Subsystem of AGORA2 Staphylococcus aureus subsp aureus CIG1165, a genome-scale metabolic model of Staphylococcus aureus subsp aureus CIG1165, version 2.01. It holds 4 reactions and 3 genes.

reaction | equation | compartment | EC | gene rule | PMID
AC5ASAe: 5-aminosalicylic acid acetylation | 5-Aminosalicylic Acid (Mesalamine) [extracellular space] + Acetyl-CoA [cytosol] => N-Acetyl-5-Aminosalicylic Acid [extracellular space] + CoA [cytosol] | several | - | 931434.3.525_49.peg | -
ALKP_R788e: Glycerone Phosphate Phosphohydrolase (Fostamatinib) | O2 [extracellular space] + R788 (Fostamatinib) [extracellular space] => CO2 [extracellular space] + H+ [cytosol] + phosphate [cytosol] + R406 [extracellular space] | several | - | 931434.3.454.peg | -
DFDCYTDD: Cytidine Deaminase (Gemcitabine) | Gemcitabine + H2O + H+ => 2,2-Difluorodeoxyuridine + Ammonium | cytosol | - | 931434.3.2100.peg | -
ISNZDAe: 5-aminosalicylic acid acetylation | Acetyl-CoA [cytosol] + Isoniazid [extracellular space] <=> N-Acetylisoniazid [extracellular space] + CoA [cytosol] | several | - | 931434.3.525_49.peg | -

Genes: 931434.3.525_49.peg, 931434.3.454.peg, 931434.3.2100.peg